One subsystem of GCA_000018045.1 (dienerlab/2026_strain_course), a genome-scale metabolic model of an organism or community that the file does not name: 4 reactions and 6 genes.

1. oxaloacetate carboxy-lyase (pyruvate-forming), EC 1.1.1.40
   H+ + Oxaloacetate -> CO2 + Pyruvate  (cytosol)
   Genes: CP000822_1_1263 or CP000822_1_274 or CP000822_1_3095 or CP000822_1_936

2. D-4-Hydroxy-2-oxoglutarate glyoxylate-lyase, EC 4.1.2.55, 4.1.2.14
   (2R)-2-hydroxy-4-oxopentanedioate <-> Pyruvate + Glyoxalate  (cytosol)
   Genes: CP000822_1_2983 or CP000822_1_4258 or CP000822_1_936

3. 2-Hydroxyethylenedicarboxylate carboxy-lyase (pyruvate-forming), EC 4.1.1.112
   H+ + enol-Oxaloacetate -> CO2 + Pyruvate  (cytosol)
   Genes: CP000822_1_936

4. methyloxaloacetate carboxy-lyase (2-oxobutanoate-forming), EC 4.1.1.112
   H+ + Methyloxaloacetate -> CO2 + 2-Oxobutyrate  (cytosol)
   Genes: CP000822_1_936

Subsystem: methylgallate degradation